AGORA2 Lactococcus lactis subsp cremoris A76: Pentose and glucuronate interconversions
Organism: Lactococcus lactis subsp cremoris A76
4 reactions and 5 genes.
Reactions are grouped by the subsystem they have in other AGORA2 strains.

1. L-arabinitol:NADP oxidoreductase, EC 1.1.1.21
   L-arabinitol + NADP+ <=> L-arabinose + H+ + NADPH  (cytoplasm)
   Genes: LLH_RS01940 or LLH_RS01560

2. Mannonate oxidoreductase, EC 1.1.1.57
   D-Mannonate + NAD+ <=> D-Fructuronate + H+ + NADH  (cytoplasm)
   Genes: LLH_RS04185

3. D-mannonate hydrolyase, EC 4.2.1.8
   D-Mannonate => 2-Dehydro-3-deoxy-D-gluconate + H2O  (cytoplasm)
   Genes: LLH_RS04190

4. xylose isomerase, EC 5.3.1.5
   aldehydo-D-xylose <=> D-xylulose  (cytoplasm)
   Genes: LLH_RS04875